SRR9219980.asm1 (Gibbons-Lab/2021_microbiome_course_data): Oxidative Phosphorylation
Organism: an organism or community that the file does not name
29 reactions and 47 genes.
The model file names no subsystems; reactions are grouped by the subsystem or pathway that their identifiers have in BiGG, VMH, KEGG or MetaCyc, so a group may be only a fragment of its pathway.

reaction | equation | compartment | EC | gene rule | PMID
ATP synthase (four protons for one ATP) (periplasm) | ADP [cytosol] + 4 H+ [periplasm] + Phosphate [cytosol] <=> ATP [cytosol] + H2O [cytosol] + 3 H+ [cytosol] | several | 3.6.3.14 | (k141_233_45 and k141_233_46 and k141_233_50) or (k141_233_44 and k141_233_45 and k141_233_46 and k141_233_50) or (k141_233_44 and k141_233_45 and k141_233_46 and k141_233_47 and k141_233_50) | -
Calcium transport via ABC system | ATP [cytosol] + Calcium [extracellular space] + H2O [cytosol] => ADP [cytosol] + Calcium [cytosol] + H+ [cytosol] + Phosphate [cytosol] | several | 3.6.3.8 | k141_162_18 or k141_203_12 or k141_37_8 or k141_55_2 | -
Cytochrome c oxidase aa3  2 protons1 electron    periplasm | 2 Ferrocytochrome c C42H53FeN8O6S2 [cytosol] + 2 H+ [cytosol] + 0.5 O2 [cytosol] => 2 Ferricytochrome c C42H52FeN8O6S2 [cytosol] + H2O [cytosol] + 2 H+ [periplasm] | several | - | - | -
Hydrogenase (ubiquinone-8: 2 protons) (periplasm) | Hydrogen [cytosol] + 2 H+ [cytosol] + Ubiquinone-8 [cytosol] => 2 H+ [periplasm] + Ubiquinol-8 [cytosol] | several | - | k141_188_7 or (k141_188_23 and k141_226_101) or (k141_188_23 and k141_226_103) or (k141_188_21 and k141_188_23 and k141_226_103) | -
D-lactate dehydrogenase | D-Lactate + Ubiquinone-8 => Pyruvate + Ubiquinol-8 | cytosol | - | k141_51_12 | -
NADH dehydrogenase (ubiquinone-8 & 3 protons) (periplasm) | 4 H+ [cytosol] + NADH [cytosol] + Ubiquinone-8 [cytosol] => 3 H+ [periplasm] + NAD+ [cytosol] + Ubiquinol-8 [cytosol] | several | 1.6.5.3 | (k141_177_85 and k141_188_20 and k141_188_21 and k141_188_23 and k141_188_27 and k141_188_28 and k141_188_29) or (k141_177_85 and k141_188_20 and k141_188_21 and k141_188_23 and k141_188_27 and k141_188_28 and k141_188_29 and k141_188_30) or (k141_177_85 and k141_188_20 and k141_188_21 and k141_188_23 and k141_188_27 and k141_188_28 and k141_188_29 and k141_188_30 and k141_226_117) or (k141_177_85 and k141_188_20 and k141_188_21 and k141_188_23 and k141_188_24 and k141_188_27 and k141_188_28 and k141_188_29 and k141_188_30 and k141_226_117) | -
NADH dehydrogenase (ubiquinone-8 ) | H+ + NADH + Ubiquinone-8 => NAD+ + Ubiquinol-8 | cytosol | - | k141_188_30 or k141_188_90 or k141_188_92 or (k141_177_85 and k141_188_21 and k141_188_23 and k141_188_24 and k141_188_26 and k141_188_27 and k141_188_28 and k141_188_29 and k141_188_30) | -
Nitrite Reductase (NADH) | 5 H+ + 3 NADH + Nitrite => 2 H2O + 3 NAD+ + Ammonium | cytosol | 1.7.1.15, 1.7.1.4 | k141_104_64 or k141_105_1 or k141_250_3 or k141_54_21 | -
Polyphosphate kinase | ATP + Phosphate => ADP + Diphosphate | cytosol | - | k141_239_31 | -
Polyphosphate kinase | ATP + Diphosphate => ADP + Inorganic triphosphate | cytosol | - | k141_239_31 | -
Quinol monooxygenase (Ubiquinol-8) | 2 O2 + Ubiquinol-8 => 2 H+ + 2 Superoxide anion + Ubiquinone-8 | cytosol | - | - | -
Succinate dehyrdogenase | FADH2 + Ubiquinone-8 => FAD + Ubiquinol-8 | cytosol | - | k141_51_14 | -
Succinate dehydrogenase (irreversible) | Ubiquinone-8 + Succinate => Fumarate + Ubiquinol-8 | cytosol | - | k141_85_16 | -
Tetrathionate Dehydrogenase ubiquinone 8  periplasm | Ubiquinol-8 [cytosol] + Tetrathionate [periplasm] => 2 H+ [periplasm] + Ubiquinone-8 [cytosol] + 2 Thiosulfate [periplasm] | several | - | - | -
Thiosulfate Dehydrogenase menaquinone 8  periplasm | 2 H+ [periplasm] + Menaquinol 8 [cytosol] + Thiosulfate [periplasm] => Hydrogen sulfide [periplasm] + 2 H+ [cytosol] + Menaquinone 8 [cytosol] + Sulfite [periplasm] | several | - | k141_226_103 and k141_226_97 | -
Hydrogenase (menaquinone8: 2 protons) (periplasm) | Hydrogen [cytosol] + 2 H+ [cytosol] + Menaquinone 8 [cytosol] => 2 H+ [periplasm] + Menaquinol 8 [cytosol] | several | - | k141_188_7 | -
Cytochrome oxidase bd (menaquinol-8: 2 protons) (periplasm) | 2 H+ [cytosol] + Menaquinol 8 [cytosol] + 0.5 O2 [cytosol] => H2O [cytosol] + 2 H+ [periplasm] + Menaquinone 8 [cytosol] | several | - | k141_33_100 | -
NADH dehydrogenase (menaquinone-8 & 0 protons) | H+ + Menaquinone 8 + NADH => Menaquinol 8 + NAD+ | cytosol | - | k141_188_92 or (k141_177_85 and k141_188_20 and k141_188_21 and k141_188_22 and k141_188_23 and k141_188_24 and k141_188_25 and k141_188_28 and k141_188_30) or (k141_177_85 and k141_188_21 and k141_188_23 and k141_188_24 and k141_188_26 and k141_188_27 and k141_188_28 and k141_188_29 and k141_188_30) | -
Dimethyl sulfoxide reductase (Menaquinol 8) (periplasm) | Dimethyl sulfoxide [periplasm] + Menaquinol 8 [cytosol] => Dimethyl sulfide [periplasm] + H2O [periplasm] + Menaquinone 8 [cytosol] | several | - | k141_226_101 | -
NADH dehydrogenase (menaquinone-8 & 3 protons) (periplasm) | 4 H+ [cytosol] + Menaquinone 8 [cytosol] + NADH [cytosol] => 3 H+ [periplasm] + Menaquinol 8 [cytosol] + NAD+ [cytosol] | several | 1.6.5.3 | (k141_177_85 and k141_188_20 and k141_188_21 and k141_188_23 and k141_188_27 and k141_188_28 and k141_188_29) or (k141_177_85 and k141_188_20 and k141_188_21 and k141_188_23 and k141_188_27 and k141_188_28 and k141_188_29 and k141_188_30) or (k141_177_85 and k141_188_20 and k141_188_21 and k141_188_23 and k141_188_27 and k141_188_28 and k141_188_29 and k141_188_30 and k141_226_117) | -
NADPH Quinone Reductase (Menaquinone-8) | H+ + Menaquinone 8 + NADPH => Menaquinol 8 + NADP+ | cytosol | - | k141_152_2 | -
Thiosulfate Dehydrogenase Demethylmenaquinol 8  periplasm | 2-Demethylmenaquinol 8 [cytosol] + 2 H+ [periplasm] + Thiosulfate [periplasm] => 2-Demethylmenaquinone 8 [cytosol] + Hydrogen sulfide [periplasm] + 2 H+ [cytosol] + Sulfite [periplasm] | several | - | k141_226_103 and k141_226_97 | -
Hydrogenase (Demethylmenaquinone-8: 2 protons) (periplasm) | 2-Demethylmenaquinone 8 [cytosol] + Hydrogen [cytosol] + 2 H+ [cytosol] => 2-Demethylmenaquinol 8 [cytosol] + 2 H+ [periplasm] | several | 1.18.99.1 | k141_188_7 | -
Dimethyl sulfoxide reductase (Demethylmenaquinol 8) (periplasm) | 2-Demethylmenaquinol 8 [cytosol] + Dimethyl sulfoxide [periplasm] => 2-Demethylmenaquinone 8 [cytosol] + Dimethyl sulfide [periplasm] + H2O [periplasm] | several | - | k141_226_101 | -
NADH dehydrogenase (demethylmenaquinone-8 & 3 protons) (periplasm) | 2-Demethylmenaquinone 8 [cytosol] + 4 H+ [cytosol] + NADH [cytosol] => 2-Demethylmenaquinol 8 [cytosol] + 3 H+ [periplasm] + NAD+ [cytosol] | several | 1.6.5.3 | (k141_177_85 and k141_188_20 and k141_188_21 and k141_188_23 and k141_188_27 and k141_188_28 and k141_188_29) or (k141_177_85 and k141_188_20 and k141_188_21 and k141_188_23 and k141_188_27 and k141_188_28 and k141_188_29 and k141_188_30) or (k141_177_85 and k141_188_20 and k141_188_21 and k141_188_23 and k141_188_27 and k141_188_28 and k141_188_29 and k141_188_30 and k141_226_117) | -
NADH dehydrogenase (demethylmenaquinone-8 & 0 protons) | 2-Demethylmenaquinone 8 + H+ + NADH => 2-Demethylmenaquinol 8 + NAD+ | cytosol | - | k141_188_92 or (k141_177_85 and k141_188_20 and k141_188_21 and k141_188_22 and k141_188_23 and k141_188_24 and k141_188_25 and k141_188_28 and k141_188_30) or (k141_177_85 and k141_188_21 and k141_188_23 and k141_188_24 and k141_188_26 and k141_188_27 and k141_188_28 and k141_188_29 and k141_188_30) | -
Thiosulfate Dehydrogenase ubiquinone 8  periplasm | 2 H+ [periplasm] + Ubiquinol-8 [cytosol] + Thiosulfate [periplasm] => Hydrogen sulfide [periplasm] + 2 H+ [cytosol] + Ubiquinone-8 [cytosol] + Sulfite [periplasm] | several | - | k141_226_103 and k141_226_97 | -
NAD(P) transhydrogenase | 2 H+ [extracellular space] + NADH [cytosol] + NADP+ [cytosol] => 2 H+ [cytosol] + NAD+ [cytosol] + NADPH [cytosol] | several | 1.6.1.1 | k141_250_3 | -
Thioredoxin reductase (NADPH) | H+ + NADPH + Oxidized thioredoxin => NADP+ + Reduced thioredoxin | cytosol | 1.6.4.5, 1.8.1.9 | k141_155_15 or k141_188_54 or k141_188_55 or k141_214_55 or k141_240_121 or k141_249_58 or k141_71_5 or k141_71_7 or k141_84_18 or (k141_188_55 and k141_214_55) or (k141_188_55 and k141_84_18) or (k141_214_55 and k141_71_5) | -